Pathway: Biosynthesis of secondary metabolites - Ciconia boyciana (Oriental stork) (part 2 of 2)
KEGG pathway cboy01110
Organism: Ciconia boyciana (Oriental stork) (Eukaryotes > Animals > Birds > other Neoaves)
Derived from the reference map by orthology, which does not show that the pathway is active here.
Only part of this genome's gene assignments is listed here.

## Further reactions
1,2-Diacyl-sn-glycerol <=> Phosphatidate. Phosphatidate + H2O <=> 1,2-Diacyl-sn-glycerol + Orthophosphate (R02239, EC 3.1.3.4). Catalysed by phospholipid phosphatase: PLPP2 (140643616), PLPP1 (140650646), 140650769, PLPP3 (140654320); phosphatidate phosphatase LPIN: LPIN2 (140647739), LPIN1 (140650372), LPIN3 (140659429); diacylglycerol diphosphate phosphatase / phosphatidate phosphatase: PLPP5 (140643846), PLPP4 (140656084).
Phosphatidylserine <=> Phosphatidylethanolamine. Phosphatidylserine <=> Phosphatidylethanolamine + CO2 (R02055, EC 4.1.1.65). Catalysed by phosphatidylserine decarboxylase: PISD (140659864).
Phosphatidylethanolamine <=> Phosphatidate. Phosphatidylethanolamine + H2O <=> Ethanolamine + Phosphatidate (R02051, EC 3.1.4.4). Catalysed by phospholipase D1/2: PLD1 (140653823); phospholipase D3/4: PLD3 (140645432), PLD4 (140653272).
Phosphatidate <=> CDP-diacylglycerol. CTP + Phosphatidate <=> Diphosphate + CDP-diacylglycerol (R01799, EC 2.7.7.41). Catalysed by phosphatidate cytidylyltransferase: CDS2 (140643786), CDS1 (140651988).
Phosphatidylcholine <=> Phosphatidate. Phosphatidylcholine + H2O <=> Phosphatidate + Choline (R01310, EC 3.1.4.4). Catalysed by phospholipase D1/2: PLD1; phospholipase D3/4: PLD3, PLD4.
Phosphatidate <=> 1-Acyl-sn-glycerol 3-phosphate. Phosphatidate + CoA <=> 1-Acyl-sn-glycerol 3-phosphate + Acyl-CoA (R02241, EC 2.3.1.51). Catalysed by lysophosphatidate acyltransferase: AGPAT1 (140644872), 140660833, AGPAT2 (140661354), 140662327; lysocardiolipin and lysophospholipid acyltransferase: LCLAT1 (140649615); lysophospholipid acyltransferase 1/2: MBOAT1 (140647026), MBOAT2 (140648792); lysophosphatidic acid acyltransferase / lysophosphatidylinositol acyltransferase: AGPAT3 (140644550), AGPAT4 (140649270); lysophosphatidiate acyltransferase: AGPAT5 (140648822).
1,2-Diacyl-sn-glycerol <=> Phosphatidate. ATP + 1,2-Diacyl-sn-glycerol <=> ADP + Phosphatidate (R02240, EC 2.7.1.107). Catalysed by diacylglycerol kinase (ATP): DGKA (140644423), DGKH (140646348), DGKB (140647120), DGKQ (140651267), DGKZ (140653127), DGKD (140653852), 140654041, DGKI (140656472), 140658424, DGKE (140660257).
Links Triacylglycerol and 1,2-Diacyl-sn-glycerol. Triacylglycerol + CoA <=> 1,2-Diacyl-sn-glycerol + Acyl-CoA (R02251, EC 2.3.1.20). Catalysed by diacylglycerol O-acyltransferase 1: DGAT1 (140648684); diacylglycerol O-acyltransferase 2: DGAT2 (140648914), 140658594; 2-acylglycerol O-acyltransferase 3: 140645264.
Phosphatidylcholine <=> (9Z,12Z,15Z)-Octadecatrienoic acid. Phosphatidylcholine + H2O <=> 1-Acyl-sn-glycero-3-phosphocholine + (9Z,12Z,15Z)-Octadecatrienoic acid (R07859, EC 3.1.1.4). Catalysed by secretory phospholipase A2: 140646895, PLA2G12A (140652359), PLA2G12B (140655890), PLA2G10 (140658885), PLA2G1B (140660025), PLA2G3 (140660029), PROCA1 (140660889), 140661598, 140661599, 140661628, 140661727; phospholipase B1, membrane-associated: PLB1 (140649900); cytosolic phospholipase A2: 140652926, 140652930; calcium-independent phospholipase A2: PLA2G6 (140655183).
Phosphatidylethanolamine <=> 1,2-Diacyl-sn-glycerol. Phosphatidylethanolamine + H2O <=> 1,2-Diacyl-sn-glycerol + Ethanolamine phosphate (R02052, EC 3.1.4.62). Catalysed by sphingomyelin synthase / ceramide phosphoethanolamine synthase / phosphatidylethanolamine phospholipase C: SGMS2 (140652040), SGMS1 (140655476); ceramide phosphoethanolamine synthase / phosphatidylethanolamine phospholipase C: SAMD8 (140655356).
Phosphatidylethanolamine <=> Phosphatidyl-N-methylethanolamine. S-Adenosyl-L-methionine + Phosphatidylethanolamine <=> S-Adenosyl-L-homocysteine + Phosphatidyl-N-methylethanolamine (R02056, EC 2.1.1.17). Catalysed by phosphatidylethanolamine/phosphatidyl-N-methylethanolamine N-methyltransferase: PEMT (140658969).
Phosphatidyl-N-methylethanolamine <=> Phosphatidyl-N-dimethylethanolamine. S-Adenosyl-L-methionine + Phosphatidyl-N-methylethanolamine <=> S-Adenosyl-L-homocysteine + Phosphatidyl-N-dimethylethanolamine (R03424, EC 2.1.1.71). Catalysed by phosphatidylethanolamine/phosphatidyl-N-methylethanolamine N-methyltransferase: PEMT.
Phosphatidyl-N-dimethylethanolamine <=> Phosphatidylcholine. S-Adenosyl-L-methionine + Phosphatidyl-N-dimethylethanolamine <=> S-Adenosyl-L-homocysteine + Phosphatidylcholine (R01320, EC 2.1.1.71). Catalysed by phosphatidylethanolamine/phosphatidyl-N-methylethanolamine N-methyltransferase: PEMT.
Phosphatidylethanolamine <=> 1,2-Diacyl-sn-glycerol. CDP-ethanolamine + 1,2-Diacyl-sn-glycerol <=> CMP + Phosphatidylethanolamine (R02057, EC 2.7.8.1). Catalysed by ethanolaminephosphotransferase: 140647671, SELENOI (140650162); choline/ethanolamine phosphotransferase: CEPT1 (140643304).
Phosphatidylserine <=> Phosphatidylethanolamine. Phosphatidylethanolamine + L-Serine <=> Phosphatidylserine + Ethanolamine (R07376, EC 2.7.8.29). Catalysed by phosphatidylserine synthase 2: PTDSS2 (140652913).
ADP <=> ATP. ATP + NDP <=> ADP + Nucleoside triphosphate (R00331, EC 2.7.4.6). Catalysed by nucleoside-diphosphate kinase: NME6 (140649168), NME4 (140659238), NME3 (140659239), 140660516, 140660517, NME7 (140661116); adenylate/nucleoside-diphosphate kinase: AK9 (140649029).
L-Ornithine <=> L-Glutamate 5-semialdehyde. L-Ornithine + 2-Oxoglutarate <=> L-Glutamate 5-semialdehyde + L-Glutamate (R00667, EC 2.6.1.13). Catalysed by ornithine--oxo-acid transaminase: OAT (140655432).
L-Glutamate 5-semialdehyde <=> L-Glutamyl 5-phosphate. L-Glutamate 5-semialdehyde + Orthophosphate + NADP+ <=> L-Glutamyl 5-phosphate + NADPH + H+ (R03313, EC 1.2.1.41). Catalysed by delta-1-pyrroline-5-carboxylate synthetase: ALDH18A1.
L-Ornithine <=> Putrescine. L-Ornithine <=> Putrescine + CO2 (R00670, EC 4.1.1.17). Catalysed by ornithine decarboxylase: ODC1 (140650388).
N-Methylputrescine <=> 1-Methylpyrrolinium. N-Methylputrescine + Oxygen + H+ <=> 1-Methylpyrrolinium + Hydrogen peroxide + Ammonia (R04027, EC 1.4.3.21). Catalysed by primary-amine oxidase: 140662412, 140662456.
S-Adenosylmethioninamine + Putrescine <=> Spermidine. S-Adenosylmethioninamine + Putrescine <=> 5'-Methylthioadenosine + Spermidine (R01920, EC 2.5.1.16). Catalysed by spermidine synthase: SRM (140661619).
sn-Glycerol 3-phosphate <=> Glycerone phosphate. sn-Glycerol 3-phosphate + NAD+ <=> Glycerone phosphate + NADH + H+ (R00842, EC 1.1.1.8). Catalysed by glycerol-3-phosphate dehydrogenase (NAD+): GPD1 (140644524), GPD1L (140648232), 140657483.
sn-Glycerol 3-phosphate <=> Glycerone phosphate. sn-Glycerol 3-phosphate + FAD <=> Glycerone phosphate + FADH2 (R00848, EC 1.1.5.3). Catalysed by glycerol-3-phosphate dehydrogenase: GPD2 (140657462).
sn-Glycerol 3-phosphate <=> 1-Acyl-sn-glycerol 3-phosphate. sn-Glycerol 3-phosphate + Acyl-CoA <=> 1-Acyl-sn-glycerol 3-phosphate + CoA (R00851, EC 2.3.1.15). Catalysed by glycerol-3-phosphate O-acyltransferase 1/2: 140643754, GPAM (140655864).
D-Ribulose 5-phosphate <=> D-Xylulose 5-phosphate (R01529, EC 5.1.3.1). Catalysed by ribulose-phosphate 3-epimerase: RPE (140657815).
4-Hydroxy-3-polyprenylbenzoate <=> 3,4-Dihydroxy-5-polyprenylbenzoate. 4-Hydroxy-3-polyprenylbenzoate + 2 Reduced [2Fe-2S] ferredoxin + Oxygen + 2 H+ <=> 3,4-Dihydroxy-5-polyprenylbenzoate + 2 Oxidized [2Fe-2S] ferredoxin + H2O (R08770, EC 1.14.15.45). Catalysed by 4-hydroxy-3-polyprenylbenzoate 5-hydroxylase / 2-methoxy-6-polyprenylphenol 4-hydroxylase: COQ6 (140653618).
3,4-Dihydroxy-5-polyprenylbenzoate <=> 3-Methoxy-4-hydroxy-5-polyprenylbenzoate. 3,4-Dihydroxy-5-polyprenylbenzoate + S-Adenosyl-L-methionine <=> 3-Methoxy-4-hydroxy-5-polyprenylbenzoate + S-Adenosyl-L-homocysteine (R08771, EC 2.1.1.114). Catalysed by polyprenyldihydroxybenzoate methyltransferase / 3-demethylubiquinol 3-O-methyltransferase: COQ3 (140648985).
3-Methoxy-4-hydroxy-5-polyprenylbenzoate <=> 2-Polyprenyl-6-methoxyphenol. 3-Methoxy-4-hydroxy-5-polyprenylbenzoate <=> 2-Polyprenyl-6-methoxyphenol + CO2 (R08772, EC 4.1.1.130). Catalysed by 4-hydroxy-3-methoxy-5-polyprenylbenzoate decarboxylase: COQ4 (140661360).
2-Polyprenyl-6-methoxyphenol <=> 2-Polyprenyl-6-methoxy-1,4-benzoquinone. 2-Polyprenyl-6-methoxyphenol + Oxygen <=> 2-Polyprenyl-6-methoxy-1,4-benzoquinone + H2O (R08773, EC 1.14.13.-). Catalysed by 4-hydroxy-3-polyprenylbenzoate 5-hydroxylase / 2-methoxy-6-polyprenylphenol 4-hydroxylase: COQ6.
2-Polyprenyl-6-methoxy-1,4-benzoquinone <=> 2-Polyprenyl-3-methyl-6-methoxy-1,4-benzoquinone. 2-Polyprenyl-6-methoxy-1,4-benzoquinone + S-Adenosyl-L-methionine <=> 2-Polyprenyl-3-methyl-6-methoxy-1,4-benzoquinone + S-Adenosyl-L-homocysteine (R08774). Catalysed by 2-methoxy-6-polyprenyl-1,4-benzoquinol methylase: COQ5.
2-Polyprenyl-3-methyl-5-hydroxy-6-methoxy-1,4-benzoquinone <=> Ubiquinone. 2-Polyprenyl-3-methyl-5-hydroxy-6-methoxy-1,4-benzoquinone + S-Adenosyl-L-methionine <=> Ubiquinone + S-Adenosyl-L-homocysteine (R08781, EC 2.1.1.64). Catalysed by polyprenyldihydroxybenzoate methyltransferase / 3-demethylubiquinol 3-O-methyltransferase: COQ3.
2-Polyprenyl-3-methyl-6-methoxy-1,4-benzoquinone <=> 2-Polyprenyl-3-methyl-5-hydroxy-6-methoxy-1,4-benzoquinone. 2-Polyprenyl-3-methyl-6-methoxy-1,4-benzoquinone + NADH + Oxygen <=> 2-Polyprenyl-3-methyl-5-hydroxy-6-methoxy-1,4-benzoquinone + NAD+ + H2O (R13408, EC 1.14.13.253). Catalysed by 3-demethoxyubiquinone 3-hydroxylase (NADH): COQ7 (140659177).
D-Fructose 6-phosphate <=> D-Fructose 1,6-bisphosphate. ATP + D-Fructose 6-phosphate <=> ADP + D-Fructose 1,6-bisphosphate (R00756, EC 2.7.1.11). Catalysed by 6-phosphofructokinase 1: PFKM (140644558), PFKP (140648518), PFKL (140654525).
D-Fructose 1,6-bisphosphate <=> Glycerone phosphate + D-Glyceraldehyde 3-phosphate (R01068, EC 4.1.2.13). Catalysed by fructose-bisphosphate aldolase, class I: 140645626, ALDOB (140651322), ALDOC (140660922).
D-Glyceraldehyde 3-phosphate <=> Glycerone phosphate (R01015, EC 5.3.1.1). Catalysed by triosephosphate isomerase (TIM): TPI1 (140659779).
D-Glyceraldehyde 3-phosphate <=> 3-Phospho-D-glyceroyl phosphate. D-Glyceraldehyde 3-phosphate + Orthophosphate + NAD+ <=> 3-Phospho-D-glyceroyl phosphate + NADH + H+ (R01061, EC 1.2.1.12). Catalysed by glyceraldehyde 3-phosphate dehydrogenase (phosphorylating): GAPDH (140659997).
D-Glyceraldehyde 3-phosphate + D-Fructose 6-phosphate <=> D-Erythrose 4-phosphate + D-Xylulose 5-phosphate. D-Fructose 6-phosphate + D-Glyceraldehyde 3-phosphate <=> D-Erythrose 4-phosphate + D-Xylulose 5-phosphate (R01067, EC 2.2.1.1). Catalysed by transketolase: TKT (140657987).
D-Glyceraldehyde 3-phosphate + Sedoheptulose 7-phosphate <=> D-Xylulose 5-phosphate + D-Ribose 5-phosphate. Sedoheptulose 7-phosphate + D-Glyceraldehyde 3-phosphate <=> D-Ribose 5-phosphate + D-Xylulose 5-phosphate (R01641, EC 2.2.1.1). Catalysed by transketolase: TKT.
D-Ribose 5-phosphate <=> 5-Phospho-alpha-D-ribose 1-diphosphate. ATP + D-Ribose 5-phosphate <=> AMP + 5-Phospho-alpha-D-ribose 1-diphosphate (R01049, EC 2.7.6.1). Catalysed by ribose-phosphate pyrophosphokinase: PRPS2 (140647828), PRPS1 (140658364).
D-Ribose 5-phosphate <=> D-Ribulose 5-phosphate (R01056, EC 5.3.1.6). Catalysed by ribose 5-phosphate isomerase A: RPIA (140652000).
D-Glyceraldehyde 3-phosphate + Sedoheptulose 7-phosphate <=> D-Erythrose 4-phosphate + D-Fructose 6-phosphate. Sedoheptulose 7-phosphate + D-Glyceraldehyde 3-phosphate <=> D-Erythrose 4-phosphate + D-Fructose 6-phosphate (R08575, EC 2.2.1.2). Catalysed by transaldolase: TALDO1 (140652716).
L-2-Aminoadipate <=> 2-Oxoadipate. L-2-Aminoadipate + 2-Oxoglutarate <=> 2-Oxoadipate + L-Glutamate (R01939, EC 2.6.1.39). Catalysed by kynurenine/2-aminoadipate aminotransferase: AADAT (140652075).
2-Oxoadipate <=> Glutaryl-CoA. 2-Oxoadipate + CoA + NAD+ <=> Glutaryl-CoA + CO2 + NADH + H+ (R01933, EC 1.2.1.-). Catalysed by dihydrolipoyl dehydrogenase: DLD; 2-oxoglutarate dehydrogenase E2 component (dihydrolipoamide succinyltransferase): DLST; 2-oxoadipate dehydrogenase E1 component: DHTKD1 (140649936).
Glutaryl-CoA <=> Crotonoyl-CoA. Glutaryl-CoA + Electron-transferring flavoprotein <=> Crotonoyl-CoA + Reduced electron-transferring flavoprotein + CO2 (R02488, EC 1.3.8.6). Catalysed by glutaryl-CoA dehydrogenase: GCDH (140645168).
L-2-Aminoadipate 6-semialdehyde <=> N6-(L-1,3-Dicarboxypropyl)-L-lysine. N6-(L-1,3-Dicarboxypropyl)-L-lysine + NAD+ + H2O <=> L-Glutamate + L-2-Aminoadipate 6-semialdehyde + NADH + H+ (R02313, EC 1.5.1.9). Catalysed by alpha-aminoadipic semialdehyde synthase: AASS (140651547).
N6-(L-1,3-Dicarboxypropyl)-L-lysine <=> L-Lysine. N6-(L-1,3-Dicarboxypropyl)-L-lysine + NADP+ + H2O <=> L-Lysine + 2-Oxoglutarate + NADPH + H+ (R00716, EC 1.5.1.8). Catalysed by alpha-aminoadipic semialdehyde synthase: AASS.
L-2-Aminoadipate <=> L-2-Aminoadipate 6-semialdehyde. L-2-Aminoadipate 6-semialdehyde + NAD+ + H2O <=> L-2-Aminoadipate + NADH + H+ (R03102, EC 1.2.1.31). Catalysed by aldehyde dehydrogenase family 7 member A1: ALDH7A1.
L-2-Aminoadipate <=> L-2-Aminoadipate 6-semialdehyde. L-2-Aminoadipate 6-semialdehyde + NADP+ + H2O <=> L-2-Aminoadipate + NADPH + H+ (R03103, EC 1.2.1.31). Catalysed by aldehyde dehydrogenase family 7 member A1: ALDH7A1.
Cephalosporin C <=> (7R)-7-(5-Carboxy-5-oxopentanoyl)aminocephalosporinate. Cephalosporin C + H2O + Oxygen <=> (7R)-7-(5-Carboxy-5-oxopentanoyl)aminocephalosporinate + Ammonia + Hydrogen peroxide (R07400, EC 1.4.3.3). Catalysed by D-amino-acid oxidase: DAO (140659924).
S-Adenosyl-L-methionine <=> S-Adenosylmethioninamine. S-Adenosyl-L-methionine + H+ <=> S-Adenosylmethioninamine + CO2 (R00178, EC 4.1.1.50). Catalysed by S-adenosylmethionine decarboxylase: AMD1 (140649039).
L-Arginine <=> Urea + L-Ornithine. L-Arginine + H2O <=> L-Ornithine + Urea (R00551, EC 3.5.3.1). Catalysed by arginase: ARG2 (140652873).
L-Arginine <=> L-Citrulline. 2 L-Arginine + 4 Oxygen + 3 NADPH + 3 H+ <=> 2 Nitric oxide + 2 L-Citrulline + 3 NADP+ + 4 H2O (R00557, EC 1.14.13.39). Catalysed by nitric-oxide synthase, brain: NOS1 (140659785); nitric-oxide synthase, inducible: NOS2 (140660779); nitric-oxide synthase, endothelial: NOS3 (140647211).
L-Arginine <=> Agmatine. L-Arginine <=> Agmatine + CO2 (R00566, EC 4.1.1.19). Catalysed by arginine decarboxylase: AZIN2 (140661969).
Propanoyl-CoA <=> (S)-Methylmalonyl-CoA. ATP + Propanoyl-CoA + HCO3- <=> ADP + Orthophosphate + (S)-Methylmalonyl-CoA (R01859, EC 6.4.1.3). Catalysed by propionyl-CoA carboxylase alpha subunit: PCCA (140646277); propionyl-CoA carboxylase beta subunit: PCCB (140654182).
Isocitrate <=> 2-Oxoglutarate. Isocitrate + NAD+ <=> 2-Oxoglutarate + CO2 + NADH + H+ (R00709, EC 1.1.1.41). Catalysed by isocitrate dehydrogenase (NAD+): IDH3G (140645506), IDH3B (140652188), IDH3A (140656113).
Isocitrate <=> Oxalosuccinate. Isocitrate + NADP+ <=> Oxalosuccinate + NADPH + H+ (R01899, EC 1.1.1.42). Catalysed by isocitrate dehydrogenase: IDH2 (140655119), IDH1 (140657505).
Oxalosuccinate <=> 2-Oxoglutarate. Oxalosuccinate <=> 2-Oxoglutarate + CO2 (R00268, EC 1.1.1.42). Catalysed by isocitrate dehydrogenase: IDH2, IDH1.
(S)-Malate <=> Fumarate. (S)-Malate <=> Fumarate + H2O (R01082, EC 4.2.1.2). Catalysed by fumarate hydratase, class II: FH (140647857).
D-Glucose 1-phosphate <=> alpha-D-Glucose 6-phosphate (R00959, EC 5.4.2.2). Catalysed by phosphoglucomutase: PGM1 (140653878); phosphoglucomutase / phosphopentomutase: PGM2 (140652556).
alpha-D-Glucose 6-phosphate <=> beta-D-Glucose 6-phosphate (R02739, EC 5.3.1.9). Catalysed by glucose-6-phosphate isomerase: GPI (140656815).
beta-D-Glucose 6-phosphate <=> D-Glucono-1,5-lactone 6-phosphate. beta-D-Glucose 6-phosphate + NADP+ <=> D-Glucono-1,5-lactone 6-phosphate + NADPH + H+ (R02736, EC 1.1.1.363, 1.1.1.49). Catalysed by glucose-6-phosphate 1-dehydrogenase: G6PD (140645539); hexose-6-phosphate dehydrogenase: H6PD (140661587).
D-Glucono-1,5-lactone 6-phosphate <=> 6-Phospho-D-gluconate. D-Glucono-1,5-lactone 6-phosphate + H2O <=> 6-Phospho-D-gluconate (R02035, EC 3.1.1.31). Catalysed by 6-phosphogluconolactonase: PGLS (140645233); hexose-6-phosphate dehydrogenase: H6PD.
6-Phospho-D-gluconate <=> D-Ribulose 5-phosphate. 6-Phospho-D-gluconate + NADP+ <=> D-Ribulose 5-phosphate + CO2 + NADPH + H+ (R01528, EC 1.1.1.44). Catalysed by 6-phosphogluconate dehydrogenase: PGD (140661747).
6-Phospho-D-gluconate <=> D-Ribulose 5-phosphate. 6-Phospho-D-gluconate + NAD+ <=> D-Ribulose 5-phosphate + CO2 + NADH + H+ (R10221, EC 1.1.1.343). Catalysed by 6-phosphogluconate dehydrogenase: PGD.
beta-D-Glucose 6-phosphate <=> D-Glucono-1,5-lactone 6-phosphate. beta-D-Glucose 6-phosphate + NAD+ <=> D-Glucono-1,5-lactone 6-phosphate + NADH + H+ (R10907, EC 1.1.1.363). Catalysed by glucose-6-phosphate 1-dehydrogenase: G6PD.
alpha-D-Glucose 6-phosphate <=> beta-D-Fructose 6-phosphate (R02740, EC 5.3.1.9). Catalysed by glucose-6-phosphate isomerase: GPI.
alpha-D-Glucose 6-phosphate <=> D-Fructose 6-phosphate (R13199, EC 5.3.1.9). Catalysed by glucose-6-phosphate isomerase: GPI.
D-Glucose 1-phosphate <=> D-Glucose 6-phosphate (R08639, EC 5.4.2.2). Catalysed by phosphoglucomutase: PGM1.
D-Glucose 6-phosphate <=> D-Glucose. ATP + D-Glucose <=> ADP + D-Glucose 6-phosphate (R00299, EC 2.7.1.1, 2.7.1.2). Catalysed by hexokinase: 140655336; glucokinase: GCK (140643912).
D-Glucono-1,5-lactone <=> D-Gluconic acid. D-Glucono-1,5-lactone + H2O <=> D-Gluconic acid (R01519, EC 3.1.1.17). Catalysed by gluconolactonase: RGN (140647950).
D-Gluconic acid <=> 6-Phospho-D-gluconate. ATP + D-Gluconic acid <=> ADP + 6-Phospho-D-gluconate (R01737, EC 2.7.1.12). Catalysed by gluconokinase: IDNK (140650800).
D-Glucose 6-phosphate <=> D-Glucose. D-Glucose 6-phosphate + H2O <=> D-Glucose + Orthophosphate (R00303, EC 3.1.3.9). Catalysed by glucose-6-phosphatase: G6PC2 (140657373), G6PC3 (140662320), G6PC1 (140662431).
D-Glucose 6-phosphate <=> D-Fructose 6-phosphate (R00771, EC 5.3.1.9). Catalysed by glucose-6-phosphate isomerase: GPI.
D-Glucose 6-phosphate <=> 1D-myo-Inositol 3-phosphate (R07324, EC 5.5.1.4). Catalysed by myo-inositol-1-phosphate synthase: ISYNA1 (140643522).
1D-myo-Inositol 3-phosphate <=> myo-Inositol. 1D-myo-Inositol 3-phosphate + H2O <=> myo-Inositol + Orthophosphate (R01187, EC 3.1.3.25). Catalysed by myo-inositol-1(or 4)-monophosphatase: IMPA1 (140647550), IMPA2 (140647770).
Starch <=> D-Glucose 1-phosphate. Starch + Orthophosphate <=> Amylose + D-Glucose 1-phosphate (R02111, EC 2.4.1.1). Catalysed by glycogen phosphorylase: PYGB (140649665), PYGL (140653116), PYGM (140660467); glycogen debranching enzyme: AGL (140654111).
Starch <=> Maltose + Dextrin. Starch <=> Dextrin + Maltose (R02112, EC 3.2.1.1). Catalysed by alpha-amylase: 140654992.
Maltodextrin <=> Maltose. Maltodextrin + H2O <=> Maltose (R11262, EC 3.2.1.1). Catalysed by alpha-amylase: 140654992.
Succinate <=> Succinyl-CoA. GTP + Succinate + CoA <=> GDP + Orthophosphate + Succinyl-CoA (R00432, EC 6.2.1.4). Catalysed by succinyl-CoA synthetase alpha subunit: SUCLG1 (140652118); succinyl-CoA synthetase beta subunit: SUCLA2 (140646373), SUCLG2 (140658188).
Succinate <=> Succinyl-CoA. ITP + Succinate + CoA <=> IDP + Orthophosphate + Succinyl-CoA (R00727, EC 6.2.1.4). Catalysed by succinyl-CoA synthetase alpha subunit: SUCLG1; succinyl-CoA synthetase beta subunit: SUCLA2, SUCLG2.
Succinate <=> Fumarate. Quinone + Succinate <=> Hydroquinone + Fumarate (R02164, EC 1.3.5.1). Catalysed by succinate dehydrogenase (ubiquinone) flavoprotein subunit: SDHA (140647854); succinate dehydrogenase (ubiquinone) iron-sulfur subunit: SDHB (140661618); succinate dehydrogenase (ubiquinone) cytochrome b560 subunit: SDHC (140644079); succinate dehydrogenase (ubiquinone) membrane anchor subunit: SDHD (140661938).
L-Threonine <=> Glycine. L-Threonine <=> Glycine + Acetaldehyde (R00751, EC 4.1.2.48). Catalysed by threonine aldolase: 140660526.
L-Threonine <=> 2-Oxobutanoate. L-Threonine <=> 2-Oxobutanoate + Ammonia (R00996, EC 4.3.1.19). Catalysed by threonine dehydratase: 140656030; L-serine/L-threonine ammonia-lyase: SDSL.
Fe-coproporphyrin III <=> Coproporphyrin III. Fe-coproporphyrin III + 2 H+ <=> Coproporphyrin III + Fe2+ (R11329, EC 4.99.1.9). Catalysed by protoporphyrin/coproporphyrin ferrochelatase: FECH.
Aminofructose 6-phosphate <=> Iminoerythrose 4-phosphate. Aminofructose 6-phosphate + D-Ribose 5-phosphate <=> Iminoerythrose 4-phosphate + Sedoheptulose 7-phosphate (R06590, EC 2.2.1.1). Catalysed by transketolase: TKT.
Cadaverine <=> 5-Aminopentanal. Cadaverine + H2O + Oxygen <=> 5-Aminopentanal + Ammonia + Hydrogen peroxide (R06740, EC 1.4.3.21). Catalysed by primary-amine oxidase: 140662412, 140662456.
AMP <=> ADP. ADP + H2O <=> AMP + Orthophosphate (R00122, EC 3.6.1.5). Catalysed by apyrase: ENTPD3, ENTPD1, 140661221, ENTPD8, 140661318.
AMP <=> ADP. ATP + AMP <=> 2 ADP (R00127, EC 2.7.4.3). Catalysed by adenylate kinase: AK7 (140652741), AK4 (140653875), AK5 (140654061), AK1 (140661280), AK8 (140661329), AK2 (140661970); adenylate kinase: AK6 (140651328); adenylate/nucleoside-diphosphate kinase: AK9.
AMP <=> IMP. AMP + H2O <=> IMP + Ammonia (R00181, EC 3.5.4.6). Catalysed by AMP deaminase: AMPD2 (140643239), AMPD1 (140643360), AMPD3 (140653553).
IMP <=> 1-(5'-Phosphoribosyl)-5-formamido-4-imidazolecarboxamide. IMP + H2O <=> 1-(5'-Phosphoribosyl)-5-formamido-4-imidazolecarboxamide (R01127, EC 3.5.4.10). Catalysed by phosphoribosylaminoimidazolecarboxamide formyltransferase / IMP cyclohydrolase: ATIC (140657276).
IMP <=> Xanthosine 5'-phosphate. IMP + NAD+ + H2O <=> Xanthosine 5'-phosphate + NADH + H+ (R01130, EC 1.1.1.205). Catalysed by IMP dehydrogenase: IMPDH1 (140652160), IMPDH2 (140657873).
Xanthosine 5'-phosphate <=> Xanthine. Xanthosine 5'-phosphate + Diphosphate <=> Xanthine + 5-Phospho-alpha-D-ribose 1-diphosphate (R02142, EC 2.4.2.8). Catalysed by hypoxanthine phosphoribosyltransferase: 140657062, HPRT1 (140658409).
Xanthosine 5'-phosphate <=> Xanthosine. Xanthosine 5'-phosphate + H2O <=> Xanthosine + Orthophosphate (R02719, EC 3.1.3.5). Catalysed by 5'-nucleotidase: 140643944, NT5C1B (140650340), 140653440, NT5C2 (140655537), NT5M (140658808), NT5C (140660339), NT5C1A (140662058); 5'-nucleotidase: NT5E (140648925).
Xanthosine <=> Xanthine. Xanthosine + Orthophosphate <=> Xanthine + alpha-D-Ribose 1-phosphate (R02297, EC 2.4.2.1). Catalysed by purine-nucleoside phosphorylase: PNP (140645808), 140656972.
AMP <=> ADP. Nucleoside triphosphate + AMP <=> NDP + ADP (R00333, EC 2.7.4.10). Catalysed by nucleoside-triphosphate--adenylate kinase: AK3 (140650466).
L-Asparagine <=> L-Aspartate. L-Asparagine + H2O <=> L-Aspartate + Ammonia (R00485, EC 3.5.1.1). Catalysed by L-asparaginase / beta-aspartyl-peptidase: ASRGL1 (140649969).
Sulfate <=> Adenylyl sulfate. ATP + Sulfate <=> Diphosphate + Adenylyl sulfate (R00529, EC 2.7.7.4). Catalysed by 3'-phosphoadenosine 5'-phosphosulfate synthase: PAPSS1 (140651554), PAPSS2 (140655618).
L-Asparagine <=> L-Aspartate. ATP + L-Aspartate + L-Glutamine + H2O <=> AMP + Diphosphate + L-Asparagine + L-Glutamate (R00578, EC 6.3.5.4). Catalysed by asparagine synthase (glutamine-hydrolysing): ASNS (140648362).
N-Acetylornithine <=> L-Ornithine. N-Acetylornithine + H2O <=> Acetate + L-Ornithine (R00669, EC 3.5.1.14). Catalysed by aminoacylase: ACY1 (140657897).
(S)-Lactate <=> Pyruvate. (S)-Lactate + NAD+ <=> Pyruvate + NADH + H+ (R00703, EC 1.1.1.27). Catalysed by L-lactate dehydrogenase: 140653226, LDHB (140657737).
Ethanol <=> Acetaldehyde. Ethanol + NADP+ <=> Acetaldehyde + NADPH + H+ (R00746, EC 1.1.1.2). Catalysed by alcohol dehydrogenase (NADP+): AKR1A1 (140654119).
Ethanol <=> Acetaldehyde. Ethanol + NAD+ <=> Acetaldehyde + NADH + H+ (R00754, EC 1.1.1.1). Catalysed by S-(hydroxymethyl)glutathione dehydrogenase / alcohol dehydrogenase: 140651664.
5-Phosphoribosylamine <=> 5-Phospho-alpha-D-ribose 1-diphosphate. 5-Phosphoribosylamine + Diphosphate + L-Glutamate <=> L-Glutamine + 5-Phospho-alpha-D-ribose 1-diphosphate + H2O (R01072, EC 2.4.2.14). Catalysed by amidophosphoribosyltransferase: PPAT (140652470).
L-Leucine <=> 4-Methyl-2-oxopentanoate. L-Leucine + 2-Oxoglutarate <=> 4-Methyl-2-oxopentanoate + L-Glutamate (R01090, EC 2.6.1.42). Catalysed by branched-chain amino acid aminotransferase: 140644695, BCAT1.
Butanoyl-CoA <=> Crotonoyl-CoA. Butanoyl-CoA + FAD <=> FADH2 + Crotonoyl-CoA (R01175, EC 1.3.3.6, 1.3.8.1, 1.3.8.7). Catalysed by acyl-CoA oxidase: ACOX3, ACOX1; butyryl-CoA dehydrogenase: ACADS (140660083); acyl-CoA dehydrogenase: 140645001; short-chain 2-methylacyl-CoA dehydrogenase: ACADSB (140656036).
alpha-D-Glucose <=> beta-D-Glucose (R01602, EC 5.1.3.3). Catalysed by aldose 1-epimerase: GALM (140649691).
beta-D-Glucose <=> beta-D-Glucose 6-phosphate. ATP + beta-D-Glucose <=> ADP + beta-D-Glucose 6-phosphate (R01600, EC 2.7.1.1, 2.7.1.2). Catalysed by hexokinase: 140655336; glucokinase: GCK.
beta-D-Glucose <=> beta-D-Glucose 6-phosphate. beta-D-Glucose + ADP <=> beta-D-Glucose 6-phosphate + AMP (R09086, EC 2.7.1.147). Catalysed by ADP-dependent glucokinase: ADPGK (140656186).
alpha-D-Glucose <=> alpha-D-Glucose 6-phosphate. ATP + alpha-D-Glucose <=> ADP + alpha-D-Glucose 6-phosphate (R01786, EC 2.7.1.1, 2.7.1.2). Catalysed by hexokinase: 140655336; glucokinase: GCK.
(S)-3-Hydroxybutanoyl-CoA <=> Acetoacetyl-CoA. (S)-3-Hydroxybutanoyl-CoA + NAD+ <=> Acetoacetyl-CoA + NADH + H+ (R01975, EC 1.1.1.35). Catalysed by 3-hydroxyacyl-CoA dehydrogenase: HADH (140652332); enoyl-CoA hydratase / 3-hydroxyacyl-CoA dehydrogenase / 3,2-trans-enoyl-CoA isomerase: EHHADH (140654569).
2-Hexaprenyl-3-methyl-5-hydroxy-6-methoxy-1,4-benzoquinone <=> Ubiquinone-6. 2-Hexaprenyl-3-methyl-5-hydroxy-6-methoxy-1,4-benzoquinone + S-Adenosyl-L-methionine <=> Ubiquinone-6 + S-Adenosyl-L-homocysteine (R02175, EC 2.1.1.64). Catalysed by polyprenyldihydroxybenzoate methyltransferase / 3-demethylubiquinol 3-O-methyltransferase: COQ3.
Bilirubin <=> Bilirubin beta-diglucuronide. 2 UDP-glucuronate + Bilirubin <=> 2 UDP + Bilirubin beta-diglucuronide (R02389, EC 2.4.1.17). Catalysed by glucuronosyltransferase: 140657600, 140657606.
Bilirubin beta-diglucuronide <=> D-Urobilinogen. Bilirubin beta-diglucuronide + 2 H2O + 3 Reduced acceptor <=> D-Urobilinogen + 2 D-Glucuronate + 3 Acceptor (R04979, EC 3.2.1.31). Catalysed by beta-glucuronidase: GUSB (140661060).
Bilirubin <=> Biliverdin. Bilirubin + NAD+ <=> Biliverdin + NADH + H+ (R02391, EC 1.3.1.24). Catalysed by biliverdin reductase: BLVRA (140648058); biliverdin reductase / flavin reductase: BLVRB (140645463).
Bilirubin <=> Biliverdin. Bilirubin + NADP+ <=> Biliverdin + NADPH + H+ (R02393, EC 1.3.1.24). Catalysed by biliverdin reductase: BLVRA; biliverdin reductase / flavin reductase: BLVRB.
Prunasin <=> Mandelonitrile. Prunasin + H2O <=> Mandelonitrile + D-Glucose (R02558, EC 3.2.1.21). Catalysed by beta-glucosidase: 140661987; beta-glucosidase: 140652072.
Long-chain acyl-CoA <=> Long-chain fatty acid. Long-chain acyl-CoA + H2O <=> Long-chain fatty acid + CoA (R09450, EC 3.1.2.2). Catalysed by acyl-coenzyme A thioesterase 1/2/4: 140652713; acyl-coenzyme A thioesterase THEM4: 140644147; acyl-coenzyme A thioesterase 7: ACOT7 (140661671).
Long-chain acyl-CoA <=> Long-chain alcohol. Long-chain acyl-CoA + 2 NADPH + 2 H+ <=> Long-chain alcohol + 2 NADP+ + CoA (R10104, EC 1.2.1.84). Catalysed by alcohol-forming fatty acyl-CoA reductase: FAR1 (140652700), FAR2 (140658727).
Prunasin <=> Amygdalin. Prunasin + D-Glucose <=> Amygdalin + H2O (R02985, EC 3.2.1.21). Catalysed by beta-glucosidase: 140661987; beta-glucosidase: 140652072.
(S)-3-Hydroxybutanoyl-CoA <=> Crotonoyl-CoA. (S)-3-Hydroxybutanoyl-CoA <=> Crotonoyl-CoA + H2O (R03026, EC 4.2.1.17). Catalysed by enoyl-CoA hydratase: ECHS1 (140655187); enoyl-CoA hydratase / 3-hydroxyacyl-CoA dehydrogenase / 3,2-trans-enoyl-CoA isomerase: EHHADH; enoyl-CoA hydratase / long-chain 3-hydroxyacyl-CoA dehydrogenase: HADHA (140650159).
(S)-2-Methylbutanoyl-CoA <=> 2-Methylbut-2-enoyl-CoA. (S)-2-Methylbutanoyl-CoA + Acceptor <=> 2-Methylbut-2-enoyl-CoA + Reduced acceptor (R03172, EC 1.3.8.1, 1.3.8.5, 1.3.8.7). Catalysed by butyryl-CoA dehydrogenase: ACADS; acyl-CoA dehydrogenase: 140645001; short-chain 2-methylacyl-CoA dehydrogenase: ACADSB.
Links (S)-2-Methylbutanoyl-CoA and CoA. (S)-2-Methylbutanoyl-CoA + Enzyme N6-(dihydrolipoyl)lysine <=> CoA + [Dihydrolipoyllysine-residue (2-methylpropanoyl)transferase] S-(2-methylbutanoyl)dihydrolipoyllysine (R03174, EC 2.3.1.168). Catalysed by 2-oxoisovalerate dehydrogenase E2 component (dihydrolipoyl transacylase): DBT (140654453).
Lathosterol <=> 5alpha-Cholest-8-en-3beta-ol (R03353, EC 5.3.3.5). Catalysed by cholestenol Delta-isomerase: EBP.
Calcidiol <=> Vitamin D3. Calcidiol + [Oxidized NADPH---hemoprotein reductase] + H2O <=> Vitamin D3 + [Reduced NADPH---hemoprotein reductase] + Oxygen (R03611, EC 1.14.14.24). Catalysed by vitamin D 25-hydroxylase: CYP2R1 (140652919).
5-Phosphoribosylamine <=> 5'-Phosphoribosylglycinamide. ATP + 5-Phosphoribosylamine + Glycine <=> ADP + Orthophosphate + 5'-Phosphoribosylglycinamide (R04144, EC 6.3.4.13). Catalysed by phosphoribosylamine--glycine ligase / phosphoribosylglycinamide formyltransferase / phosphoribosylformylglycinamidine cyclo-ligase: GART (140643660), 140647393.
5'-Phosphoribosylglycinamide <=> 5'-Phosphoribosyl-N-formylglycinamide. 10-Formyltetrahydrofolate + 5'-Phosphoribosylglycinamide <=> Tetrahydrofolate + 5'-Phosphoribosyl-N-formylglycinamide (R04325, EC 2.1.2.2). Catalysed by phosphoribosylamine--glycine ligase / phosphoribosylglycinamide formyltransferase / phosphoribosylformylglycinamidine cyclo-ligase: GART, 140647393.
5'-Phosphoribosyl-N-formylglycinamide <=> 2-(Formamido)-N1-(5'-phosphoribosyl)acetamidine. ATP + 5'-Phosphoribosyl-N-formylglycinamide + L-Glutamine + H2O <=> ADP + Orthophosphate + 2-(Formamido)-N1-(5'-phosphoribosyl)acetamidine + L-Glutamate (R04463, EC 6.3.5.3). Catalysed by phosphoribosylformylglycinamidine synthase: PFAS (140645241).
2-(Formamido)-N1-(5'-phosphoribosyl)acetamidine <=> Aminoimidazole ribotide. ATP + 2-(Formamido)-N1-(5'-phosphoribosyl)acetamidine <=> ADP + Orthophosphate + Aminoimidazole ribotide (R04208, EC 6.3.3.1). Catalysed by phosphoribosylamine--glycine ligase / phosphoribosylglycinamide formyltransferase / phosphoribosylformylglycinamidine cyclo-ligase: GART, 140647393.
1-(5-Phospho-D-ribosyl)-5-amino-4-imidazolecarboxylate <=> Aminoimidazole ribotide. 1-(5-Phospho-D-ribosyl)-5-amino-4-imidazolecarboxylate <=> Aminoimidazole ribotide + CO2 (R04209, EC 4.1.1.21). Catalysed by phosphoribosylaminoimidazole carboxylase / phosphoribosylaminoimidazole-succinocarboxamide synthase: PAICS (140652469).
1-(5-Phospho-D-ribosyl)-5-amino-4-imidazolecarboxylate <=> 1-(5'-Phosphoribosyl)-5-amino-4-(N-succinocarboxamide)-imidazole. ATP + 1-(5-Phospho-D-ribosyl)-5-amino-4-imidazolecarboxylate + L-Aspartate <=> ADP + Orthophosphate + 1-(5'-Phosphoribosyl)-5-amino-4-(N-succinocarboxamide)-imidazole (R04591, EC 6.3.2.6). Catalysed by phosphoribosylaminoimidazole carboxylase / phosphoribosylaminoimidazole-succinocarboxamide synthase: PAICS.
1-(5'-Phosphoribosyl)-5-amino-4-(N-succinocarboxamide)-imidazole <=> 1-(5'-Phosphoribosyl)-5-amino-4-imidazolecarboxamide. 1-(5'-Phosphoribosyl)-5-amino-4-(N-succinocarboxamide)-imidazole <=> Fumarate + 1-(5'-Phosphoribosyl)-5-amino-4-imidazolecarboxamide (R04559, EC 4.3.2.2). Catalysed by adenylosuccinate lyase: ADSL (140654877).
1-(5'-Phosphoribosyl)-5-amino-4-imidazolecarboxamide <=> 1-(5'-Phosphoribosyl)-5-formamido-4-imidazolecarboxamide. 10-Formyltetrahydrofolate + 1-(5'-Phosphoribosyl)-5-amino-4-imidazolecarboxamide <=> Tetrahydrofolate + 1-(5'-Phosphoribosyl)-5-formamido-4-imidazolecarboxamide (R04560, EC 2.1.2.3). Catalysed by phosphoribosylaminoimidazolecarboxamide formyltransferase / IMP cyclohydrolase: ATIC.
(2S,3S)-3-Hydroxy-2-methylbutanoyl-CoA <=> 2-Methylacetoacetyl-CoA. (2S,3S)-3-Hydroxy-2-methylbutanoyl-CoA + NAD+ <=> 2-Methylacetoacetyl-CoA + NADH + H+ (R04203, EC 1.1.1.178, 1.1.1.35). Catalysed by 3-hydroxyacyl-CoA dehydrogenase: HADH; enoyl-CoA hydratase / 3-hydroxyacyl-CoA dehydrogenase / 3,2-trans-enoyl-CoA isomerase: EHHADH; 3-hydroxyacyl-CoA dehydrogenase / 3-hydroxy-2-methylbutyryl-CoA dehydrogenase: HSD17B10 (140645553).
(2S,3S)-3-Hydroxy-2-methylbutanoyl-CoA <=> 2-Methylbut-2-enoyl-CoA. (2S,3S)-3-Hydroxy-2-methylbutanoyl-CoA <=> 2-Methylbut-2-enoyl-CoA + H2O (R04204, EC 4.2.1.17). Catalysed by enoyl-CoA hydratase: ECHS1; enoyl-CoA hydratase / 3-hydroxyacyl-CoA dehydrogenase / 3,2-trans-enoyl-CoA isomerase: EHHADH; enoyl-CoA hydratase / long-chain 3-hydroxyacyl-CoA dehydrogenase: HADHA.
Lathosterol <=> 7-Dehydrocholesterol. Lathosterol + 2 Ferrocytochrome b5 + Oxygen + 2 H+ <=> 7-Dehydrocholesterol + 2 Ferricytochrome b5 + 2 H2O (R07215, EC 1.14.19.20). Catalysed by Delta7-sterol 5-desaturase: SC5D.
1,7-Dimethylxanthine <=> 1,7-Dimethyluric acid. 1,7-Dimethylxanthine + Oxygen + H2O <=> 1,7-Dimethyluric acid + Hydrogen peroxide (R07977, EC 1.17.3.2). Catalysed by xanthine dehydrogenase/oxidase: XDH (140650301).
alpha-D-Glucose <=> alpha-D-Glucose 6-phosphate. alpha-D-Glucose + ADP <=> alpha-D-Glucose 6-phosphate + AMP (R09085, EC 2.7.1.147). Catalysed by ADP-dependent glucokinase: ADPGK.
Very-long-chain (3R)-3-hydroxyacyl-CoA <=> Very-long-chain 3-oxoacyl-CoA. Very-long-chain (3R)-3-hydroxyacyl-CoA + NADP+ <=> Very-long-chain 3-oxoacyl-CoA + NADPH + H+ (R10826, EC 1.1.1.330). Catalysed by 17beta-estradiol 17-dehydrogenase / very-long-chain 3-oxoacyl-CoA reductase: HSD17B12 (140653773).
Very-long-chain (3R)-3-hydroxyacyl-CoA <=> Very-long-chain trans-2,3-dehydroacyl-CoA. Very-long-chain (3R)-3-hydroxyacyl-CoA <=> Very-long-chain trans-2,3-dehydroacyl-CoA + H2O (R10827, EC 4.2.1.134). Catalysed by very-long-chain (3R)-3-hydroxyacyl-CoA dehydratase: HACD1 (140648433), HACD4 (140651001), HACD3 (140655738), HACD2 (140657241).
Very-long-chain trans-2,3-dehydroacyl-CoA <=> Very-long-chain acyl-CoA. Very-long-chain acyl-CoA + NADP+ <=> Very-long-chain trans-2,3-dehydroacyl-CoA + NADPH + H+ (R10828, EC 1.3.1.93). Catalysed by very-long-chain enoyl-CoA reductase: TECR (140645189), 140654908.
UDP-glucose <=> D-Glucose 1-phosphate. UDP-glucose + H2O <=> UMP + D-Glucose 1-phosphate (R00287, EC 3.6.1.9). Catalysed by ectonucleotide pyrophosphatase/phosphodiesterase family member 1/3: ENPP1 (140649127), ENPP3 (140649128).
UDP-glucose <=> D-Glucose 1-phosphate. UTP + D-Glucose 1-phosphate <=> Diphosphate + UDP-glucose (R00289, EC 2.7.7.9). Catalysed by UTP--glucose-1-phosphate uridylyltransferase: UGP2 (140649726).
UDP-glucose <=> Amylose. UDP-glucose + Amylose <=> UDP + Amylose (R00292, EC 2.4.1.11). Catalysed by glycogen synthase: 140644723, GYS2 (140646316); glycogenin: GYG2 (140647904), GYG1 (140654134).
D-Fructose <=> D-Fructose 6-phosphate. ATP + D-Fructose <=> ADP + D-Fructose 6-phosphate (R00760, EC 2.7.1.1). Catalysed by hexokinase: 140655336.
Sucrose <=> D-Fructose. Sucrose + H2O <=> D-Fructose + D-Glucose (R00801, EC 3.2.1.20). Catalysed by alpha-glucosidase: 140655426; maltase-glucoamylase: 140645300, SI (140654032); lysosomal alpha-glucosidase: 140659255, GAA (140660212); neutral alpha-glucosidase C: GANC (140653704).
(S)-3-Methyl-2-oxopentanoic acid + Enzyme N6-(lipoyl)lysine <=> [Dihydrolipoyllysine-residue (2-methylpropanoyl)transferase] S-(2-methylbutanoyl)dihydrolipoyllysine + CO2 (R04225, EC 1.2.4.4). Catalysed by 2-oxoisovalerate dehydrogenase E1 component subunit alpha: BCKDHA (140645471); 2-oxoisovalerate dehydrogenase E1 component subunit beta: BCKDHB (140648896).
Episterol + 2 Ferrocytochrome b5 + Oxygen + 2 H+ <=> 5,7,24(28)-Ergostatrienol + 2 Ferricytochrome b5 + 2 H2O (R07505). Catalysed by Delta7-sterol 5-desaturase: SC5D.
Enzyme N6-(dihydrolipoyl)lysine + NAD+ <=> Enzyme N6-(lipoyl)lysine + NADH + H+ (R07618, EC 1.8.1.4). Catalysed by dihydrolipoyl dehydrogenase: DLD.

## Other genes on the map
PDHX (140652761): dihydrolipoamide dehydrogenase-binding protein of pyruvate dehydrogenase complex [K13997]
BPNT2 (140647630): Golgi-resident PAP phosphatase [K15759; EC 3.1.3.7]

## Modules complete in this genome
C10-C20 isoprenoid biosynthesis, non-plant eukaryotes (M00367)
C5 isoprenoid biosynthesis, mevalonate pathway (M00095)
Heme biosynthesis, animals and fungi, glycine => heme (M00868)
